A KEGG organism pathway
Organism: Treponema medium (Prokaryotes > Bacteria > Spirochaetota > Treponema)
Projected from a reference pathway through KEGG orthologs, so not all of it need apply to this organism.

## Reaction sequence 1
1) UMP <=> UDP. ATP + UMP <=> ADP + UDP (R00158, EC 2.7.4.22). Catalysed by uridylate kinase: DWB79_07550.
2) UDP <=> UTP. ATP + UDP <=> ADP + UTP (R00156, EC 2.7.4.6). Catalysed by nucleoside-diphosphate kinase: DWB79_01795.
3) UTP => CTP. ATP + UTP + Ammonia <=> ADP + Orthophosphate + CTP (R00571, EC 6.3.4.2). Catalysed by CTP synthase: DWB79_09020. Alternatively: ATP + UTP + L-Glutamine + H2O <=> ADP + Orthophosphate + CTP + L-Glutamate (R00573, EC 6.3.4.2). Catalysed by CTP synthase: DWB79_09020.
4) CTP <=> CDP. ATP + CDP <=> ADP + CTP (R00570, EC 2.7.4.6). Catalysed by nucleoside-diphosphate kinase: DWB79_01795.

## Reaction sequence 2 (genes listed for only part of it)
1) Malonyl-[acyl-carrier protein] => Malonyl-[acp] methyl ester. Reaction R09543. No gene is listed for this step.
2) Malonyl-[acp] methyl ester => 3-Ketoglutaryl-[acp] methyl ester. Malonyl-[acp] methyl ester + Malonyl-[acyl-carrier protein] <=> 3-Ketoglutaryl-[acp] methyl ester + CO2 + Acyl-carrier protein (R10115, EC 2.3.1.179, 2.3.1.41). Catalysed by 3-oxoacyl-[acyl-carrier-protein] synthase I: DWB79_03665; 3-oxoacyl-[acyl-carrier-protein] synthase II: fabF (DWB79_02245), DWB79_03680.
3) 3-Ketoglutaryl-[acp] methyl ester => 3-Hydroxyglutaryl-[acp] methyl ester. 3-Ketoglutaryl-[acp] methyl ester + NADPH + H+ <=> 3-Hydroxyglutaryl-[acp] methyl ester + NADP+ (R10116, EC 1.1.1.100). Catalysed by 3-oxoacyl-[acyl-carrier protein] reductase: DWB79_02250, fabG (DWB79_03675).
4) 3-Hydroxyglutaryl-[acp] methyl ester => Enoylglutaryl-[acp] methyl ester. 3-Hydroxyglutaryl-[acp] methyl ester <=> Enoylglutaryl-[acp] methyl ester + H2O (R10117, EC 4.2.1.59). Catalysed by 3-hydroxyacyl-[acyl-carrier-protein] dehydratase: DWB79_02240, DWB79_09490.
5) Enoylglutaryl-[acp] methyl ester => Glutaryl-[acp] methyl ester. Reaction R10118. No gene is listed for this step.
6) Glutaryl-[acp] methyl ester => 3-Ketopimeloyl-[acp] methyl ester. Glutaryl-[acp] methyl ester + Malonyl-[acyl-carrier protein] <=> 3-Ketopimeloyl-[acp] methyl ester + CO2 + Acyl-carrier protein (R10119, EC 2.3.1.179, 2.3.1.41). Catalysed by 3-oxoacyl-[acyl-carrier-protein] synthase I: DWB79_03665; 3-oxoacyl-[acyl-carrier-protein] synthase II: fabF, DWB79_03680.
7) 3-Ketopimeloyl-[acp] methyl ester => 3-Hydroxypimeloyl-[acp] methyl ester. 3-Ketopimeloyl-[acp] methyl ester + NADPH + H+ <=> 3-Hydroxypimeloyl-[acp] methyl ester + NADP+ (R10120, EC 1.1.1.100). Catalysed by 3-oxoacyl-[acyl-carrier protein] reductase: DWB79_02250, fabG.
8) 3-Hydroxypimeloyl-[acp] methyl ester => Enoylpimeloyl-[acp] methyl ester. 3-Hydroxypimeloyl-[acp] methyl ester <=> Enoylpimeloyl-[acp] methyl ester + H2O (R10121, EC 4.2.1.59). Catalysed by 3-hydroxyacyl-[acyl-carrier-protein] dehydratase: DWB79_02240, DWB79_09490.
9) Enoylpimeloyl-[acp] methyl ester => Pimeloyl-[acyl-carrier protein] methyl ester. Reaction R10122. No gene is listed for this step.
10) Pimeloyl-[acyl-carrier protein] methyl ester => Pimeloyl-[acyl-carrier protein]. Reaction R09725. No gene is listed for this step.

## Reaction sequence 3 (genes listed for only part of it)
1) L-Glutamine => Carbamoyl phosphate. Reaction R00575. No gene is listed for this step.
2) Carbamoyl phosphate => N-Carbamoyl-L-aspartate. Carbamoyl phosphate + L-Aspartate <=> Orthophosphate + N-Carbamoyl-L-aspartate (R01397, EC 2.1.3.2). Catalysed by aspartate carbamoyltransferase catalytic subunit: pyrB (DWB79_02390); aspartate carbamoyltransferase regulatory subunit: DWB79_02395.
3) N-Carbamoyl-L-aspartate => (S)-Dihydroorotate. (S)-Dihydroorotate + H2O <=> N-Carbamoyl-L-aspartate (R01993, EC 3.5.2.3). Catalysed by dihydroorotase: DWB79_02415.
4) (S)-Dihydroorotate => Orotate. (S)-Dihydroorotate + NAD+ <=> Orotate + H+ + NADH (R01869, EC 1.3.1.14). Catalysed by dihydroorotate dehydrogenase electron transfer subunit: DWB79_02400; dihydroorotate dehydrogenase (NAD+) catalytic subunit: DWB79_02405.
5) Orotate + 5-Phospho-alpha-D-ribose 1-diphosphate => Orotidine 5'-phosphate. Orotidine 5'-phosphate + Diphosphate <=> Orotate + 5-Phospho-alpha-D-ribose 1-diphosphate (R01870, EC 2.4.2.10). Catalysed by orotate phosphoribosyltransferase: pyrE (DWB79_02420).
6) Orotidine 5'-phosphate => UMP. Orotidine 5'-phosphate <=> UMP + CO2 (R00965, EC 4.1.1.23). Catalysed by orotidine-5'-phosphate decarboxylase: DWB79_02410.

## Reaction sequence 4 (genes listed for only part of it)
1) Tetrahydrofolate => 5,10-Methylenetetrahydrofolate. Reaction R00945. No gene is listed for this step.
2) 5,10-Methylenetetrahydrofolate <=> 5,10-Methenyltetrahydrofolate. 5,10-Methylenetetrahydrofolate + NADP+ <=> 5,10-Methenyltetrahydrofolate + NADPH (R01220, EC 1.5.1.5). Catalysed by methylenetetrahydrofolate dehydrogenase (NADP+) / methenyltetrahydrofolate cyclohydrolase: folD (DWB79_09330).
3) 5,10-Methenyltetrahydrofolate <=> 10-Formyltetrahydrofolate. 5,10-Methenyltetrahydrofolate + H2O <=> 10-Formyltetrahydrofolate + H+ (R01655, EC 3.5.4.9). Catalysed by methylenetetrahydrofolate dehydrogenase (NADP+) / methenyltetrahydrofolate cyclohydrolase: folD.
4) 10-Formyltetrahydrofolate => Tetrahydrofolate. Tetrahydrofolate + Formate + ATP <=> ADP + Orthophosphate + 10-Formyltetrahydrofolate (R00943, EC 6.3.4.3). Catalysed by formate--tetrahydrofolate ligase: DWB79_04450.

## Reaction sequence 5 (genes listed for only part of it)
1) IMP => N6-(1,2-Dicarboxyethyl)-AMP. Reaction R01135. No gene is listed for this step.
2) N6-(1,2-Dicarboxyethyl)-AMP => AMP. Reaction R01083. No gene is listed for this step.
3) AMP => ADP. ATP + AMP <=> 2 ADP (R00127, EC 2.7.4.3). Catalysed by adenylate kinase: DWB79_11040.
4) ADP => ATP. ATP + NDP <=> ADP + Nucleoside triphosphate (R00331, EC 2.7.4.6). Catalysed by nucleoside-diphosphate kinase: DWB79_01795.

## Further reactions
  L-Glutamate => L-Glutamyl-tRNA(Glu). tRNA(Glu) + L-Glutamate + ATP <=> L-Glutamyl-tRNA(Glu) + Diphosphate + AMP (R05578, EC 6.1.1.17). Catalysed by glutamyl-tRNA synthetase: DWB79_04240.
  Riboflavin => FMN. ATP + Riboflavin <=> ADP + FMN (R00549, EC 2.7.1.26). Catalysed by riboflavin kinase / FMN adenylyltransferase: DWB79_00260.
  FMN => FAD. ATP + FMN <=> Diphosphate + FAD (R00161, EC 2.7.7.2). Catalysed by riboflavin kinase / FMN adenylyltransferase: DWB79_00260.
  Adenylyl-[sulfur-carrier protein] => Thiocarboxy-[sulfur-carrier protein]. [Enzyme]-S-sulfanylcysteine + Adenylyl-[sulfur-carrier protein] + Reduced acceptor <=> AMP + Thiocarboxy-[sulfur-carrier protein] + [Enzyme]-cysteine + Acceptor (R07461, EC 2.8.1.4). Catalysed by tRNA uracil 4-sulfurtransferase: thiI (DWB79_06890).
  Nicotinate D-ribonucleotide => Deamino-NAD+. ATP + Nicotinate D-ribonucleotide <=> Diphosphate + Deamino-NAD+ (R03005, EC 2.7.7.18). Catalysed by nicotinate-nucleotide adenylyltransferase: nadD (DWB79_00310).
  Deamino-NAD+ => NAD+. ATP + Deamino-NAD+ + L-Glutamine + H2O <=> AMP + Diphosphate + NAD+ + L-Glutamate (R00257, EC 6.3.5.1). Catalysed by NAD+ synthase (glutamine-hydrolysing): DWB79_07615.
  D-Fructose 6-phosphate => D-Mannose 6-phosphate. D-Mannose 6-phosphate <=> D-Fructose 6-phosphate (R00772, EC 5.3.1.8). Catalysed by mannose-6-phosphate isomerase: DWB79_07705.
  6-(Hydroxymethyl)-7,8-dihydropterin => Dihydropteroate. 6-(Hydroxymethyl)-7,8-dihydropterin + 4-Aminobenzoate <=> Dihydropteroate + H2O (R03066, EC 2.5.1.15). Catalysed by dihydropteroate synthase: folP (DWB79_09240).
  6-Hydroxymethyl-7,8-dihydropterin diphosphate => Dihydropteroate. 6-Hydroxymethyl-7,8-dihydropterin diphosphate + 4-Aminobenzoate <=> Diphosphate + Dihydropteroate (R03067, EC 2.5.1.15). Catalysed by dihydropteroate synthase: folP.
  Dihydropteroate => Dihydrofolate. ATP + Dihydropteroate + L-Glutamate <=> ADP + Orthophosphate + Dihydrofolate (R02237, EC 6.3.2.12, 6.3.2.17). Catalysed by dihydrofolate synthase / folylpolyglutamate synthase: DWB79_11595.
  2-Dehydropantoate => (R)-Pantoate. (R)-Pantoate + NADP+ <=> 2-Dehydropantoate + NADPH + H+ (R02472, EC 1.1.1.169). Catalysed by 2-dehydropantoate 2-reductase: DWB79_01015.
  Pantetheine 4'-phosphate => Dephospho-CoA. ATP + Pantetheine 4'-phosphate <=> Diphosphate + Dephospho-CoA (R03035, EC 2.7.7.3). Catalysed by pantetheine-phosphate adenylyltransferase: coaD (DWB79_04445).
  Dephospho-CoA => CoA. ATP + Dephospho-CoA <=> ADP + CoA (R00130, EC 2.7.1.24). Catalysed by dephospho-CoA kinase: coaE (DWB79_04475).
  GTP => (8S)-3',8-Cyclo-7,8-dihydroguanosine 5'-triphosphate. GTP + S-Adenosyl-L-methionine + Reduced acceptor <=> (8S)-3',8-Cyclo-7,8-dihydroguanosine 5'-triphosphate + 5'-Deoxyadenosine + L-Methionine + Acceptor (R09394, EC 4.1.99.22). Catalysed by GTP 3',8-cyclase: moaA (DWB79_11930).
  (8S)-3',8-Cyclo-7,8-dihydroguanosine 5'-triphosphate => Precursor Z. (8S)-3',8-Cyclo-7,8-dihydroguanosine 5'-triphosphate + H2O <=> Precursor Z + Diphosphate (R11372, EC 4.6.1.17). Catalysed by cyclic pyranopterin monophosphate synthase: moaC (DWB79_11935).
  3-Aminopropanal => beta-Alanine. 3-Aminopropanal + NAD+ + H2O <=> beta-Alanine + NADH + H+ (R00904, EC 1.2.1.3). Catalysed by aldehyde dehydrogenase (NAD+): DWB79_00440.
  NAD+ => NADP+. ATP + NAD+ <=> ADP + NADP+ (R00104, EC 2.7.1.23). Catalysed by NAD+ kinase: DWB79_09540.
  Tetrahydrofolate <=> THF-L-glutamate. ATP + Tetrahydrofolate + L-Glutamate <=> ADP + Orthophosphate + THF-L-glutamate (R00942, EC 6.3.2.17). Catalysed by dihydrofolate synthase / folylpolyglutamate synthase: DWB79_11595.
  Pyridoxal <=> Pyridoxal phosphate. ATP + Pyridoxal <=> ADP + Pyridoxal phosphate (R00174, EC 2.7.1.35). Catalysed by pyridoxine kinase: thiD (DWB79_02735).
  L-Methionine => S-Adenosyl-L-methionine. Orthophosphate + Diphosphate + S-Adenosyl-L-methionine <=> ATP + L-Methionine + H2O (R00177, EC 2.5.1.6). Catalysed by S-adenosylmethionine synthetase: metK (DWB79_02480).
  Nicotinate => Nicotinate D-ribonucleotide. Nicotinate D-ribonucleotide + Diphosphate + ADP + Orthophosphate <=> Nicotinate + 5-Phospho-alpha-D-ribose 1-diphosphate + ATP + H2O + H+ (R01724, EC 6.3.4.21). Catalysed by nicotinate phosphoribosyltransferase: DWB79_01605.
  Pyridoxine <=> Pyridoxine phosphate. ATP + Pyridoxine <=> ADP + Pyridoxine phosphate (R01909, EC 2.7.1.35). Catalysed by pyridoxine kinase: thiD.
  L-Cysteine => [Enzyme]-S-sulfanylcysteine. [Enzyme]-cysteine + L-Cysteine <=> [Enzyme]-S-sulfanylcysteine + L-Alanine (R07460, EC 2.8.1.7). Catalysed by cysteine desulfurase: DWB79_09795.
  THF-polyglutamate <=> THF-polyglutamate. ATP + THF-polyglutamate(n) + L-Glutamate <=> ADP + Orthophosphate + THF-polyglutamate(n+1) (R04241, EC 6.3.2.17). Catalysed by dihydrofolate synthase / folylpolyglutamate synthase: DWB79_11595.

## Other genes on the map
  folK (DWB79_07750): 2-amino-4-hydroxy-6-hydroxymethyldihydropteridine diphosphokinase [K00950; EC 2.7.6.3]

This pathway is Biosynthesis of cofactors - Treponema medium.
KEGG pathway tmed01240
Class: Pathway map

## Modules complete in this genome
  Pyrimidine ribonucleotide biosynthesis, UMP => UDP/UTP,CDP/CTP (M00052)
